Glycerophospholipid metabolism in an organism or community that the file does not name
Subsystem of SRR9206191.asm1 (Gibbons-Lab/2021_microbiome_course_data), a genome-scale metabolic model of an organism or community that the file does not name. It holds 110 reactions and 21 genes.
The model file names no subsystems; reactions are grouped by the subsystem or pathway that their identifiers have in BiGG, VMH, KEGG or MetaCyc, so a group may be only a fragment of its pathway.

1. 2-acyl-glycerophospho-ethanolamine acyltransferase (n-C14:0) (2AGPEAT140)
   2-Acyl-sn-glycero-3-phosphoethanolamine (n-C14:0) + ATP + Tetradecanoate (n-C14:0) → AMP + Phosphatidylethanolamine (ditetradecanoyl, n-C14:0) + Diphosphate  (cytosol)
   Genes: k141_101_17 or k141_38_123

2. 2-acyl-glycerophospho-ethanolamine acyltransferase (n-C16:0) (2AGPEAT160), EC 2.3.1.40
   2-Acyl-sn-glycero-3-phosphoethanolamine (n-C16:0) + ATP + Hexadecanoate (n-C16:0) → AMP + Phosphatidylethanolamine (dihexadecanoyl, n-C16:0) + Diphosphate  (cytosol)
   Genes: k141_101_17 or k141_38_123

3. 2-acyl-glycerophospho-ethanolamine acyltransferase (n-C18:0) (2AGPEAT180), EC 2.3.1.40
   2-Acyl-sn-glycero-3-phosphoethanolamine (n-C18:0) + ATP + Octadecanoate (n-C18:0) → AMP + Phosphatidylethanolamine (dioctadecanoyl, n-C18:0) + Diphosphate  (cytosol)
   Genes: k141_101_17 or k141_38_123

4. 2-acyl-glycerophospho-ethanolamine acyltransferase (n-C18:1) (2AGPEAT181)
   2-Acyl-sn-glycero-3-phosphoethanolamine (n-C18:1) + ATP + Octadecenoate (n-C18:1) → AMP + Phosphatidylethanolamine (dioctadec-11-enoyl, n-C18:1) + Diphosphate  (cytosol)
   Genes: k141_101_17 or k141_38_123

5. 2-acyl-glycerophospho-glycerol acyltransferase (n-C18:1) (2AGPGAT181)
   2-Acyl-sn-glycero-3-phosphoglycerol (n-C18:1) + ATP + Octadecenoate (n-C18:1) → AMP + Phosphatidylglycerol (dioctadec-11-enoyl, n-C18:1) + Diphosphate  (cytosol)
   Genes: k141_101_17 or k141_38_123

6. Acyl-(acyl carrier protein):phosphate acyltransferase (C12:0) (ACPPAT120)
   Dodecanoyl-ACP (n-C12:0ACP) + H+ + Phosphate → Acyl carrier protein + Dodecanoly-phosphate (n-C12:0)  (cytosol)
   Genes: k141_110_60

7. Acylphosphatase (C12:0) (APH120)
   Dodecanoly-phosphate (n-C12:0) + H2O → Dodecanoate (n-C12:0) + 2 H+ + Phosphate  (cytosol)

8. 2-acyl-glycerophospho-ethanolamine acyltransferase (n-C12:0) (2AGPEAT120)
   2-Acyl-sn-glycero-3-phosphoethanolamine (n-C12:0) + ATP + Dodecanoate (n-C12:0) → AMP + Phosphatidylethanolamine (didodecanoyl, n-C12:0) + Diphosphate  (cytosol)
   Genes: k141_101_17 or k141_38_123

9. 2-acyl-glycerophospho-glycerol acyltransferase (n-C12:0) (2AGPGAT120)
   2-Acyl-sn-glycero-3-phosphoglycerol (n-C12:0) + ATP + Dodecanoate (n-C12:0) → AMP + Phosphatidylglycerol (didodecanoyl, n-C12:0) + Diphosphate  (cytosol)
   Genes: k141_101_17 or k141_38_123

10. Acyl-(acyl carrier protein):phosphate acyltransferase (C14:1) (ACPPAT141)
   H+ + Phosphate + Cis-tetradec-7-enoyl-[acyl-carrier protein] (n-C14:1) → Acyl carrier protein + Tetradecanoyl-phosphate (n-C14:1)  (cytosol)
   Genes: k141_110_60

11. Acylphosphatase (C14:1) (APH141)
   H2O + Tetradecanoyl-phosphate (n-C14:1) → 2 H+ + Phosphate + Tetradecenoate (n-C14:1)  (cytosol)

12. 2-acyl-glycerophospho-ethanolamine acyltransferase (n-C14:1) (2AGPEAT141)
   2-Acyl-sn-glycero-3-phosphoethanolamine (n-C14:1) + ATP + Tetradecenoate (n-C14:1) → AMP + Phosphatidylethanolamine (ditetradec-7-enoyl, n-C14:1) + Diphosphate  (cytosol)
   Genes: k141_101_17 or k141_38_123

13. 2-acyl-glycerophospho-glycerol acyltransferase (n-C14:1) (2AGPGAT141)
   2-Acyl-sn-glycero-3-phosphoglycerol (n-C14:1) + ATP + Tetradecenoate (n-C14:1) → AMP + Phosphatidylglycerol (ditetradec-7-enoyl, n-C14:1) + Diphosphate  (cytosol)
   Genes: k141_101_17 or k141_38_123

14. Acyl-(acyl carrier protein):phosphate acyltransferase (C16:1) (ACPPAT161)
   H+ + Cis-hexadec-9-enoyl-[acyl-carrier protein] (n-C16:1) + Phosphate → Acyl carrier protein + Hexadecanoyl-phosphate (n-C16:1)  (cytosol)
   Genes: k141_110_60

15. Acylphosphatase (C16:1) (APH161)
   H2O + Hexadecanoyl-phosphate (n-C16:1) → 2 H+ + Hexadecenoate (n-C16:1) + Phosphate  (cytosol)

16. 2-acyl-glycerophospho-ethanolamine acyltransferase (n-C16:1) (2AGPEAT161)
   2-Acyl-sn-glycero-3-phosphoethanolamine (n-C16:1) + ATP + Hexadecenoate (n-C16:1) → AMP + Phosphatidylethanolamine (dihexadec-9enoyl, n-C16:1) + Diphosphate  (cytosol)
   Genes: k141_101_17 or k141_38_123

17. 2-acyl-glycerophospho-glycerol acyltransferase (n-C16:1) (2AGPGAT161)
   2-Acyl-sn-glycero-3-phosphoglycerol (n-C16:1) + ATP + Hexadecenoate (n-C16:1) → AMP + Phosphatidylglycerol (dihexadec-9-enoyl, n-C16:1) + Diphosphate  (cytosol)
   Genes: k141_101_17 or k141_38_123

18. Glycerol 3 phosphate dehydrogenase  NAD (G3PD1ir), EC 1.1.1.8, 1.1.1.94
   Dihydroxyacetone phosphate + H+ + NADH ⇌ Glycerol 3-phosphate + NAD+  (cytosol)
   Genes: k141_32_13

19. Glycerol-3-phosphate acyltransferase (C12:0) (G3PAT120), EC 2.3.1.15
   Dodecanoyl-ACP (n-C12:0ACP) + Glycerol 3-phosphate → 1-dodecanoyl-sn-glycerol 3-phosphate + Acyl carrier protein  (cytosol)
   Genes: k141_110_60

20. 1-tetradecanoyl-sn-glycerol 3-phosphate O-acyltransferase (n-C12:0) (AGPAT120), EC 2.3.1.51
   1-dodecanoyl-sn-glycerol 3-phosphate + Dodecanoyl-ACP (n-C12:0ACP) → Acyl carrier protein + 1,2-didodecanoyl-sn-glycerol 3-phosphate  (cytosol)
   Genes: k141_77_53 or k141_93_34

21. CDP-diacylglycerol synthetase (n-C12:0) (DASYN120), EC 2.7.7.41
   CTP + H+ + 1,2-didodecanoyl-sn-glycerol 3-phosphate → CDP-1,2-didodecanoylglycerol + Diphosphate  (cytosol)
   Genes: k141_77_52 or k141_87_34

22. Phosphatidylglycerol synthase (n-C12:0) (PGSA120), EC 2.7.8.5
   CDP-1,2-didodecanoylglycerol + Glycerol 3-phosphate → CMP + H+ + Phosphatidylglycerophosphate (didodecanoyl, n-C12:0)  (cytosol)
   Genes: k141_22_73

23. Phosphatidylglycerol phosphate phosphatase (n-C14:0) (PGPP120), EC 3.1.3.27
   H2O + Phosphatidylglycerophosphate (didodecanoyl, n-C12:0) → Phosphatidylglycerol (didodecanoyl, n-C12:0) + Phosphate  (cytosol)
   Genes: k141_21_9 or k141_27_14

24. Phosphatidylserine syntase (n-C12:0) (PSSA120), EC 2.7.8.8
   CDP-1,2-didodecanoylglycerol + L-Serine → CMP + H+ + Phosphatidylserine (didodecanoyl, n-C12:0)  (cytosol)
   Genes: k141_90_29

25. Phosphatidylserine decarboxylase (n-C12:0) (PSD120), EC 4.1.1.65
   H+ + Phosphatidylserine (didodecanoyl, n-C12:0) → CO2 + Phosphatidylethanolamine (didodecanoyl, n-C12:0)  (cytosol)
   Genes: k141_90_30

26. Phosphatidate phosphatase (n-C12:0) (PAPA120)
   H2O + 1,2-didodecanoyl-sn-glycerol 3-phosphate → 1,2-Diacyl-sn-glycerol (didodecanoyl, n-C12:0) + Phosphate  (cytosol)
   Genes: k141_21_9

27. Diacylglycerol kinase (n-C12:0) (DAGK120)
   1,2-Diacyl-sn-glycerol (didodecanoyl, n-C12:0) + ATP → ADP + H+ + 1,2-didodecanoyl-sn-glycerol 3-phosphate  (cytosol)

28. Glycerol-3-phosphate acyltransferase (C14:1) (G3PAT141), EC 2.3.1.15
   Glycerol 3-phosphate + Cis-tetradec-7-enoyl-[acyl-carrier protein] (n-C14:1) → 1-tetradec-7-enoyl-sn-glycerol 3-phosphate + Acyl carrier protein  (cytosol)
   Genes: k141_110_60

29. 1-tetradec-7-enoyl-sn-glycerol 3-phosphate O-acyltransferase (n-C14:1) (AGPAT141), EC 2.3.1.51
   1-tetradec-7-enoyl-sn-glycerol 3-phosphate + Cis-tetradec-7-enoyl-[acyl-carrier protein] (n-C14:1) → Acyl carrier protein + 1,2-ditetradec-7-enoyl-sn-glycerol 3-phosphate  (cytosol)
   Genes: k141_93_34

30. CDP-diacylglycerol synthetase (n-C14:1) (DASYN141), EC 2.7.7.41
   CTP + H+ + 1,2-ditetradec-7-enoyl-sn-glycerol 3-phosphate → CDP-1,2-ditetradec-7-enoylglycerol + Diphosphate  (cytosol)
   Genes: k141_77_52 or k141_87_34

31. Phosphatidylglycerol synthase (n-C14:1) (PGSA141)
   CDP-1,2-ditetradec-7-enoylglycerol + Glycerol 3-phosphate → CMP + H+ + Phosphatidylglycerophosphate (ditetradec-7-enoyl, n-C14:1)  (cytosol)
   Genes: k141_22_73

32. Phosphatidylglycerol phosphate phosphatase (n-C14:1) (PGPP141)
   H2O + Phosphatidylglycerophosphate (ditetradec-7-enoyl, n-C14:1) → Phosphatidylglycerol (ditetradec-7-enoyl, n-C14:1) + Phosphate  (cytosol)
   Genes: k141_21_9 or k141_27_14

33. Phosphatidylserine syntase (n-C14:1) (PSSA141)
   CDP-1,2-ditetradec-7-enoylglycerol + L-Serine → CMP + H+ + Phosphatidylserine (ditetradec-7-enoyl, n-C14:1)  (cytosol)
   Genes: k141_90_29

34. Phosphatidylserine decarboxylase (n-C14:1) (PSD141)
   H+ + Phosphatidylserine (ditetradec-7-enoyl, n-C14:1) → CO2 + Phosphatidylethanolamine (ditetradec-7-enoyl, n-C14:1)  (cytosol)
   Genes: k141_90_30

35. Phosphatidate phosphatase (n-C14:1) (PAPA141)
   H2O + 1,2-ditetradec-7-enoyl-sn-glycerol 3-phosphate → 1,2-Diacyl-sn-glycerol (ditetradec-7-enoyl, n-C14:1) + Phosphate  (cytosol)
   Genes: k141_21_9

36. Diacylglycerol kinase (n-C14:1) (DAGK141)
   1,2-Diacyl-sn-glycerol (ditetradec-7-enoyl, n-C14:1) + ATP → ADP + H+ + 1,2-ditetradec-7-enoyl-sn-glycerol 3-phosphate  (cytosol)

37. Glycerol-3-phosphate acyltransferase (C16:1) (G3PAT161), EC 2.3.1.15
   Glycerol 3-phosphate + Cis-hexadec-9-enoyl-[acyl-carrier protein] (n-C16:1) → 1-hexadec-9-enoyl-sn-glycerol 3-phosphate + Acyl carrier protein  (cytosol)
   Genes: k141_110_60

38. 1-hexadec-7-enoyl-sn-glycerol 3-phosphate O-acyltransferase (n-C16:1) (AGPAT161), EC 2.3.1.51
   1-hexadec-9-enoyl-sn-glycerol 3-phosphate + Cis-hexadec-9-enoyl-[acyl-carrier protein] (n-C16:1) → Acyl carrier protein + 1,2-dihexadec-9-enoyl-sn-glycerol 3-phosphate  (cytosol)
   Genes: k141_77_53 or k141_93_34

39. CDP-diacylglycerol synthetase (n-C16:1) (DASYN161), EC 2.7.7.41
   CTP + H+ + 1,2-dihexadec-9-enoyl-sn-glycerol 3-phosphate → CDP-1,2-dihexadec-9-enoylglycerol + Diphosphate  (cytosol)
   Genes: k141_77_52 or k141_87_34

40. Phosphatidylglycerol synthase (n-C16:1) (PGSA161), EC 2.7.8.5
   CDP-1,2-dihexadec-9-enoylglycerol + Glycerol 3-phosphate → CMP + H+ + Phosphatidylglycerophosphate (dihexadec-9-enoyl, n-C16:1)  (cytosol)
   Genes: k141_22_73

41. Phosphatidylglycerol phosphate phosphatase (n-C16:1) (PGPP161), EC 3.1.3.27
   H2O + Phosphatidylglycerophosphate (dihexadec-9-enoyl, n-C16:1) → Phosphatidylglycerol (dihexadec-9-enoyl, n-C16:1) + Phosphate  (cytosol)
   Genes: k141_21_9 or k141_27_14

42. Phosphatidylserine syntase (n-C16:1) (PSSA161), EC 2.7.8.8
   CDP-1,2-dihexadec-9-enoylglycerol + L-Serine → CMP + H+ + Phosphatidylserine (dihexadec-9-enoyl, n-C16:1)  (cytosol)
   Genes: k141_90_29

43. Phosphatidylserine decarboxylase (n-C16:1) (PSD161), EC 4.1.1.65
   H+ + Phosphatidylserine (dihexadec-9-enoyl, n-C16:1) → CO2 + Phosphatidylethanolamine (dihexadec-9enoyl, n-C16:1)  (cytosol)
   Genes: k141_90_30

44. Phosphatidate phosphatase (n-C16:1) (PAPA161)
   H2O + 1,2-dihexadec-9-enoyl-sn-glycerol 3-phosphate → 1,2-Diacyl-sn-glycerol (dihexadec-9-enoyl, n-C16:1) + Phosphate  (cytosol)
   Genes: k141_21_9

45. Diacylglycerol kinase (n-C16:1) (DAGK161)
   1,2-Diacyl-sn-glycerol (dihexadec-9-enoyl, n-C16:1) + ATP → ADP + H+ + 1,2-dihexadec-9-enoyl-sn-glycerol 3-phosphate  (cytosol)

46. Phosphatidylglycerol synthase (n-C14:0) (PGSA140)
   CDP-1,2-ditetradecanoylglycerol + Glycerol 3-phosphate → CMP + H+ + Phosphatidylglycerophosphate (ditetradecanoyl, n-C14:0)  (cytosol)
   Genes: k141_22_73

47. Phosphatidylglycerol phosphate phosphatase (n-C14:0) (PGPP140)
   H2O + Phosphatidylglycerophosphate (ditetradecanoyl, n-C14:0) → Phosphatidylglycerol (ditetradecanoyl, n-C14:0) + Phosphate  (cytosol)
   Genes: k141_21_9 or k141_27_14

48. Phosphatidylglycerol synthase (n-C16:0) (PGSA160), EC 2.7.8.5
   CDP-1,2-dihexadecanoylglycerol + Glycerol 3-phosphate → CMP + H+ + Phosphatidylglycerophosphate (dihexadecanoyl, n-C16:0)  (cytosol)
   Genes: k141_22_73 or k141_27_12

49. Phosphatidylglycerol phosphate phosphatase (n-C16:0) (PGPP160), EC 3.1.3.27
   H2O + Phosphatidylglycerophosphate (dihexadecanoyl, n-C16:0) → Phosphatidylglycerol (dihexadecanoyl, n-C16:0) + Phosphate  (cytosol)
   Genes: k141_21_9 or k141_27_14

50. Cardiolipin synthase (n-C16:0) (CLPNS160)
   2 Phosphatidylglycerol (dihexadecanoyl, n-C16:0) ⇌ Cardiolipin (tetrahexadecanoyl, n-C16:0) + Glycerol  (cytosol)
   Genes: k141_87_6

51. Phosphatidylglycerol synthase (n-C18:0) (PGSA180), EC 2.7.8.5
   CDP-1,2-dioctadecanoylglycerol + Glycerol 3-phosphate → CMP + H+ + Phosphatidylglycerophosphate (dioctadecanoyl, n-C18:0)  (cytosol)
   Genes: k141_22_73

52. Phosphatidylglycerol phosphate phosphatase (n-C18:0) (PGPP180), EC 3.1.3.27
   H2O + Phosphatidylglycerophosphate (dioctadecanoyl, n-C18:0) → Phosphatidylglycerol (dioctadecanoyl, n-C18:0) + Phosphate  (cytosol)
   Genes: k141_21_9 or k141_27_14

53. Phosphatidylglycerol synthase (n-C18:1) (PGSA181), EC 2.7.8.5
   CDP-1,2-dioctadec-11-enoylglycerol + Glycerol 3-phosphate → CMP + H+ + Phosphatidylglycerophosphate (dioctadec-11-enoyl, n-C18:1)  (cytosol)
   Genes: k141_22_73

54. Phosphatidylglycerol phosphate phosphatase (n-C18:1) (PGPP181), EC 3.1.3.27
   H2O + Phosphatidylglycerophosphate (dioctadec-11-enoyl, n-C18:1) → Phosphatidylglycerol (dioctadec-11-enoyl, n-C18:1) + Phosphate  (cytosol)
   Genes: k141_21_9 or k141_27_14

55. Glycerophosphodiester phosphodiesterase (Glycerophosphoglycerol) (GPDDA4), EC 3.1.4.46
   Glycerophosphoglycerol + H2O → Glycerol 3-phosphate + Glycerol + H+  (cytosol)
   Genes: k141_75_55 or k141_93_157 or k141_93_158

56. Lysophospholipase L2 (2-acylglycerophosphoethanolamine, n-C12:0) (LPLIPAL2E120)
   2-Acyl-sn-glycero-3-phosphoethanolamine (n-C12:0) + H2O → Dodecanoate (n-C12:0) + Sn-Glycero-3-phosphoethanolamine + H+  (cytosol)

57. Glycerophosphodiester phosphodiesterase (Glycerophosphoethanolamine) (GPDDA2), EC 3.1.4.2, 3.1.4.46
   Sn-Glycero-3-phosphoethanolamine + H2O → Ethanolamine + Glycerol 3-phosphate + H+  (cytosol)
   Genes: k141_75_55 or k141_93_157 or k141_93_158 or k141_93_69

58. Lysophospholipase L2 (2-acylglycerophosphoethanolamine, n-C14:1) (LPLIPAL2E141)
   2-Acyl-sn-glycero-3-phosphoethanolamine (n-C14:1) + H2O → Sn-Glycero-3-phosphoethanolamine + H+ + Tetradecenoate (n-C14:1)  (cytosol)

59. Lysophospholipase L2 (2-acylglycerophosphoethanolamine, n-C16:1) (LPLIPAL2E161)
   2-Acyl-sn-glycero-3-phosphoethanolamine (n-C16:1) + H2O → Sn-Glycero-3-phosphoethanolamine + H+ + Hexadecenoate (n-C16:1)  (cytosol)

60. Phosphatidylglycerol phosphate phosphatase (periplasm, n-C14:0) (PGPP120pp), EC 3.1.3.27
   H2O + Phosphatidylglycerophosphate (didodecanoyl, n-C12:0) → Phosphatidylglycerol (didodecanoyl, n-C12:0) + Phosphate  (periplasm)
   Genes: k141_21_9 or k141_27_14

61. Cardiolipin synthase (periplasmic, n-C12:0) (CLPNS120pp)
   2 Phosphatidylglycerol (didodecanoyl, n-C12:0) ⇌ Cardiolipin (tetradodecanoyl, n-C12:0) + Glycerol  (periplasm)
   Genes: k141_22_27 or k141_32_88 or k141_87_6

62. Cardiolipin hydrolase (periplasm, n-C12:0) (CLPNH120pp)
   Cardiolipin (tetradodecanoyl, n-C12:0) + H2O → H+ + 1,2-didodecanoyl-sn-glycerol 3-phosphate + Phosphatidylglycerol (didodecanoyl, n-C12:0)  (periplasm)

63. Phosphatidate phosphatase (periplasmic, n-C12:0) (PAPA120pp)
   H2O + 1,2-didodecanoyl-sn-glycerol 3-phosphate → 1,2-Diacyl-sn-glycerol (didodecanoyl, n-C12:0) + Phosphate  (periplasm)
   Genes: k141_21_9

64. Phospholipase A1 (phosphatidylglycerol, n-C12:0) (periplasm) (PLIPA1G120pp)
   H2O + Phosphatidylglycerol (didodecanoyl, n-C12:0) → 2-Acyl-sn-glycero-3-phosphoglycerol (n-C12:0) + Dodecanoate (n-C12:0) + H+  (periplasm)

65. Cardiolipin synthase (periplasmic, n-C14:0) (CLPNS140pp)
   2 Phosphatidylglycerol (ditetradecanoyl, n-C14:0) ⇌ Cardiolipin (tetratetradecanoyl, n-C14:0) + Glycerol  (periplasm)
   Genes: k141_22_27 or k141_32_88 or k141_87_6

66. Cardiolipin hydrolase (periplasm, n-C14:0) (CLPNH140pp)
   Cardiolipin (tetratetradecanoyl, n-C14:0) + H2O → H+ + 1,2-ditetradecanoyl-sn-glycerol 3-phosphate + Phosphatidylglycerol (ditetradecanoyl, n-C14:0)  (periplasm)

67. Phosphatidate phosphatase (periplasmic, n-C14:0) (PAPA140pp)
   H2O + 1,2-ditetradecanoyl-sn-glycerol 3-phosphate → 1,2-Diacyl-sn-glycerol (ditetradecanoyl, n-C14:0) + Phosphate  (periplasm)
   Genes: k141_21_9

68. Cardiolipin synthase (periplasmic, n-C14:1) (CLPNS141pp)
   2 Phosphatidylglycerol (ditetradec-7-enoyl, n-C14:1) ⇌ Cardiolipin (tetratetradec-7-enoyl, n-C14:1) + Glycerol  (periplasm)
   Genes: k141_22_27 or k141_32_88 or k141_87_6

69. Cardiolipin hydrolase (periplasm, n-C14:1) (CLPNH141pp)
   Cardiolipin (tetratetradec-7-enoyl, n-C14:1) + H2O → H+ + 1,2-ditetradec-7-enoyl-sn-glycerol 3-phosphate + Phosphatidylglycerol (ditetradec-7-enoyl, n-C14:1)  (periplasm)

70. Phosphatidate phosphatase (periplasmic, n-C14:1) (PAPA141pp)
   H2O + 1,2-ditetradec-7-enoyl-sn-glycerol 3-phosphate → 1,2-Diacyl-sn-glycerol (ditetradec-7-enoyl, n-C14:1) + Phosphate  (periplasm)
   Genes: k141_21_9

71. Phospholipase A1 (phosphatidylglycerol, n-C14:1) (periplasm) (PLIPA1G141pp)
   H2O + Phosphatidylglycerol (ditetradec-7-enoyl, n-C14:1) → 2-Acyl-sn-glycero-3-phosphoglycerol (n-C14:1) + H+ + Tetradecenoate (n-C14:1)  (periplasm)

72. Cardiolipin synthase (periplasmic, n-C16:0) (CLPNS160pp)
   2 Phosphatidylglycerol (dihexadecanoyl, n-C16:0) ⇌ Cardiolipin (tetrahexadecanoyl, n-C16:0) + Glycerol  (periplasm)
   Genes: k141_22_27 or k141_32_88 or k141_87_6

73. Cardiolipin hydrolase (periplasm, n-C16:0) (CLPNH160pp)
   Cardiolipin (tetrahexadecanoyl, n-C16:0) + H2O → H+ + 1,2-dihexadecanoyl-sn-glycerol 3-phosphate + Phosphatidylglycerol (dihexadecanoyl, n-C16:0)  (periplasm)

74. Phosphatidate phosphatase (periplasmic, n-C16:0) (PAPA160pp), EC 3.1.3.4
   H2O + 1,2-dihexadecanoyl-sn-glycerol 3-phosphate → 1,2-Diacyl-sn-glycerol (dihexadecanoyl, n-C16:0) + Phosphate  (periplasm)
   Genes: k141_21_9

75. Cardiolipin synthase (periplasmic, n-C16:1) (CLPNS161pp)
   2 Phosphatidylglycerol (dihexadec-9-enoyl, n-C16:1) ⇌ Cardiolipin (tetrahexadec-9-enoyl, n-C16:1) + Glycerol  (periplasm)
   Genes: k141_22_27 or k141_32_88 or k141_87_6

76. Cardiolipin hydrolase (periplasm, n-C16:1) (CLPNH161pp)
   Cardiolipin (tetrahexadec-9-enoyl, n-C16:1) + H2O → H+ + 1,2-dihexadec-9-enoyl-sn-glycerol 3-phosphate + Phosphatidylglycerol (dihexadec-9-enoyl, n-C16:1)  (periplasm)

77. Phosphatidate phosphatase (periplasmic, n-C16:1) (PAPA161pp)
   H2O + 1,2-dihexadec-9-enoyl-sn-glycerol 3-phosphate → 1,2-Diacyl-sn-glycerol (dihexadec-9-enoyl, n-C16:1) + Phosphate  (periplasm)
   Genes: k141_21_9

78. Phospholipase A1 (phosphatidylglycerol, n-C16:1) (periplasm) (PLIPA1G161pp)
   H2O + Phosphatidylglycerol (dihexadec-9-enoyl, n-C16:1) → 2-Acyl-sn-glycero-3-phosphoglycerol (n-C16:1) + H+ + Hexadecenoate (n-C16:1)  (periplasm)

79. Cardiolipin synthase (periplasmic, n-C18:0) (CLPNS180pp)
   2 Phosphatidylglycerol (dioctadecanoyl, n-C18:0) ⇌ Cardiolipin (tetraoctadecanoyl, n-C18:0) + Glycerol  (periplasm)
   Genes: k141_22_27 or k141_32_88 or k141_87_6

80. Cardiolipin hydrolase (periplasm, n-C18:0) (CLPNH180pp)
   Cardiolipin (tetraoctadecanoyl, n-C18:0) + H2O → H+ + 1,2-dioctadecanoyl-sn-glycerol 3-phosphate + Phosphatidylglycerol (dioctadecanoyl, n-C18:0)  (periplasm)

81. Phosphatidate phosphatase (periplasmic, n-C18:0) (PAPA180pp)
   H2O + 1,2-dioctadecanoyl-sn-glycerol 3-phosphate → 1,2-Diacyl-sn-glycerol (dioctadecanoyl, n-C18:0) + Phosphate  (periplasm)
   Genes: k141_21_9

82. Cardiolipin synthase (periplasmic, n-C18:1) (CLPNS181pp)
   2 Phosphatidylglycerol (dioctadec-11-enoyl, n-C18:1) ⇌ Cardiolipin (tetraoctadec-11-enoyl, n-C18:1) + Glycerol  (periplasm)
   Genes: k141_22_27 or k141_32_88 or k141_87_6

83. Cardiolipin hydrolase (periplasm, n-C18:1) (CLPNH181pp)
   Cardiolipin (tetraoctadec-11-enoyl, n-C18:1) + H2O → H+ + 1,2-dioctadec-11-enoyl-sn-glycerol 3-phosphate + Phosphatidylglycerol (dioctadec-11-enoyl, n-C18:1)  (periplasm)

84. Phosphatidate phosphatase (periplasmic, n-C18:1) (PAPA181pp)
   H2O + 1,2-dioctadec-11-enoyl-sn-glycerol 3-phosphate → 1,2-Diacyl-sn-glycerol (dioctadec-11-enoyl, n-C18:1) + Phosphate  (periplasm)
   Genes: k141_21_9

85. Phospholipase A1  phosphatidylglycerol  n C181   periplasm (PLIPA1G181d11pp)
   H2O + Phosphatidylglycerol (dioctadec-11-enoyl, n-C18:1) → 2-Acyl-sn-glycero-3-phosphoglycerol (n-C18:1) + H+ + Vaccenic acid  (periplasm)

86. Phosphatidylglycerol phosphate phosphatase (periplasm, n-C14:0) (PGPP140pp)
   H2O + Phosphatidylglycerophosphate (ditetradecanoyl, n-C14:0) → Phosphatidylglycerol (ditetradecanoyl, n-C14:0) + Phosphate  (periplasm)
   Genes: k141_21_9 or k141_27_14

87. Phosphatidylglycerol phosphate phosphatase (periplasm, n-C14:1) (PGPP141pp)
   H2O + Phosphatidylglycerophosphate (ditetradec-7-enoyl, n-C14:1) → Phosphatidylglycerol (ditetradec-7-enoyl, n-C14:1) + Phosphate  (periplasm)
   Genes: k141_21_9 or k141_27_14

88. Phosphatidylglycerol phosphate phosphatase (periplasm, n-C16:0) (PGPP160pp), EC 3.1.3.27
   H2O + Phosphatidylglycerophosphate (dihexadecanoyl, n-C16:0) → Phosphatidylglycerol (dihexadecanoyl, n-C16:0) + Phosphate  (periplasm)
   Genes: k141_21_9 or k141_27_14

89. Phosphatidylglycerol phosphate phosphatase (periplasm, n-C16:1) (PGPP161pp), EC 3.1.3.27
   H2O + Phosphatidylglycerophosphate (dihexadec-9-enoyl, n-C16:1) → Phosphatidylglycerol (dihexadec-9-enoyl, n-C16:1) + Phosphate  (periplasm)
   Genes: k141_21_9 or k141_27_14

90. Phosphatidylglycerol phosphate phosphatase (periplasm, n-C18:0) (PGPP180pp), EC 3.1.3.27
   H2O + Phosphatidylglycerophosphate (dioctadecanoyl, n-C18:0) → Phosphatidylglycerol (dioctadecanoyl, n-C18:0) + Phosphate  (periplasm)
   Genes: k141_21_9 or k141_27_14

91. Phosphatidylglycerol phosphate phosphatase (periplasm, n-C18:1) (PGPP181pp), EC 3.1.3.27
   H2O + Phosphatidylglycerophosphate (dioctadec-11-enoyl, n-C18:1) → Phosphatidylglycerol (dioctadec-11-enoyl, n-C18:1) + Phosphate  (periplasm)
   Genes: k141_21_9 or k141_27_14

92. Phospholipase A1 (phosphatidylethanolamine, n-C12:0) (periplasm) (PLIPA1E120pp)
   H2O + Phosphatidylethanolamine (didodecanoyl, n-C12:0) → 2-Acyl-sn-glycero-3-phosphoethanolamine (n-C12:0) + Dodecanoate (n-C12:0) + H+  (periplasm)

93. Phospholipase A1 (phosphatidylethanolamine, n-C14:0) (periplasm) (PLIPA1E140pp)
   H2O + Phosphatidylethanolamine (ditetradecanoyl, n-C14:0) → 2-Acyl-sn-glycero-3-phosphoethanolamine (n-C14:0) + H+ + Tetradecanoate (n-C14:0)  (periplasm)

94. Phospholipase A1 (phosphatidylethanolamine, n-C14:1) (periplasm) (PLIPA1E141pp)
   H2O + Phosphatidylethanolamine (ditetradec-7-enoyl, n-C14:1) → 2-Acyl-sn-glycero-3-phosphoethanolamine (n-C14:1) + H+ + Tetradecenoate (n-C14:1)  (periplasm)

95. Phospholipase A1 (phosphatidylethanolamine, n-C16:0) (periplasm) (PLIPA1E160pp), EC 3.1.1.32
   H2O + Phosphatidylethanolamine (dihexadecanoyl, n-C16:0) → 2-Acyl-sn-glycero-3-phosphoethanolamine (n-C16:0) + H+ + Hexadecanoate (n-C16:0)  (periplasm)

96. Phospholipase A1 (phosphatidylethanolamine, n-C16:1) (periplasm) (PLIPA1E161pp)
   H2O + Phosphatidylethanolamine (dihexadec-9enoyl, n-C16:1) → 2-Acyl-sn-glycero-3-phosphoethanolamine (n-C16:1) + H+ + Hexadecenoate (n-C16:1)  (periplasm)

97. Phospholipase A1 (phosphatidylethanolamine, n-C18:0) (periplasm) (PLIPA1E180pp), EC 3.1.1.32
   H2O + Phosphatidylethanolamine (dioctadecanoyl, n-C18:0) → 2-Acyl-sn-glycero-3-phosphoethanolamine (n-C18:0) + H+ + Octadecanoate (n-C18:0)  (periplasm)

98. Phospholipase A1 (phosphatidylethanolamine, n-C18:1) (periplasm) (PLIPA1E181pp)
   H2O + Phosphatidylethanolamine (dioctadec-11-enoyl, n-C18:1) → 2-Acyl-sn-glycero-3-phosphoethanolamine (n-C18:1) + H+ + Octadecenoate (n-C18:1)  (periplasm)

99. Diacylglycerol kinase (n-C14:0) (DAGK140)
   1,2-Diacyl-sn-glycerol (ditetradecanoyl, n-C14:0) + ATP → ADP + H+ + 1,2-ditetradecanoyl-sn-glycerol 3-phosphate  (cytosol)

100. CDP-diacylglycerol synthetase (n-C14:0) (DASYN140), EC 2.7.7.41
   CTP + H+ + 1,2-ditetradecanoyl-sn-glycerol 3-phosphate → CDP-1,2-ditetradecanoylglycerol + Diphosphate  (cytosol)
   Genes: k141_77_52 or k141_87_34

101. Phosphatidate phosphatase (n-C14:0) (PAPA140)
   H2O + 1,2-ditetradecanoyl-sn-glycerol 3-phosphate → 1,2-Diacyl-sn-glycerol (ditetradecanoyl, n-C14:0) + Phosphate  (cytosol)
   Genes: k141_21_9

102. Diacylglycerol kinase (n-C16:0) (DAGK160), EC 2.7.1.107
   1,2-Diacyl-sn-glycerol (dihexadecanoyl, n-C16:0) + ATP → ADP + H+ + 1,2-dihexadecanoyl-sn-glycerol 3-phosphate  (cytosol)

103. CDP-diacylglycerol synthetase (n-C16:0) (DASYN160), EC 2.7.7.41
   CTP + H+ + 1,2-dihexadecanoyl-sn-glycerol 3-phosphate → CDP-1,2-dihexadecanoylglycerol + Diphosphate  (cytosol)
   Genes: k141_77_52 or k141_87_34

104. Phosphatidate phosphatase (n-C16:0) (PAPA160), EC 3.1.3.4
   H2O + 1,2-dihexadecanoyl-sn-glycerol 3-phosphate → 1,2-Diacyl-sn-glycerol (dihexadecanoyl, n-C16:0) + Phosphate  (cytosol)
   Genes: k141_21_9

105. Diacylglycerol kinase (n-C18:0) (DAGK180)
   1,2-Diacyl-sn-glycerol (dioctadecanoyl, n-C18:0) + ATP → ADP + H+ + 1,2-dioctadecanoyl-sn-glycerol 3-phosphate  (cytosol)

106. CDP-diacylglycerol synthetase (n-C18:0) (DASYN180), EC 2.7.7.41
   CTP + H+ + 1,2-dioctadecanoyl-sn-glycerol 3-phosphate → CDP-1,2-dioctadecanoylglycerol + Diphosphate  (cytosol)
   Genes: k141_77_52 or k141_87_34

107. Phosphatidate phosphatase (n-C18:0) (PAPA180)
   H2O + 1,2-dioctadecanoyl-sn-glycerol 3-phosphate → 1,2-Diacyl-sn-glycerol (dioctadecanoyl, n-C18:0) + Phosphate  (cytosol)
   Genes: k141_21_9

108. Diacylglycerol kinase (n-C18:1) (DAGK181)
   1,2-Diacyl-sn-glycerol (dioctadec-11-enoyl, n-C18:1) + ATP → ADP + H+ + 1,2-dioctadec-11-enoyl-sn-glycerol 3-phosphate  (cytosol)

109. CDP-diacylglycerol synthetase (n-C18:1) (DASYN181), EC 2.7.7.41
   CTP + H+ + 1,2-dioctadec-11-enoyl-sn-glycerol 3-phosphate → CDP-1,2-dioctadec-11-enoylglycerol + Diphosphate  (cytosol)
   Genes: k141_77_52 or k141_87_34

110. Phosphatidate phosphatase (n-C18:1) (PAPA181)
   H2O + 1,2-dioctadec-11-enoyl-sn-glycerol 3-phosphate → 1,2-Diacyl-sn-glycerol (dioctadec-11-enoyl, n-C18:1) + Phosphate  (cytosol)
   Genes: k141_21_9